One subsystem of C_acetobutylicum (DriesClose/Validation-PaRMMoSaHN), a genome-scale metabolic model of an organism or community that the file does not name: 10 reactions and 11 genes.

reaction | equation | compartment | EC | gene rule | PMID
D-Glycerate:NAD+ 2-oxidoreductase | NAD + Glycerate <=> H+ + NADH + Hydroxypyruvate | cytosol | 1.1.1.29 | BCPNCO_00500 or BCPNCO_08010 or BCPNCO_13810 or BCPNCO_15055 | -
L-Serine:glyoxylate aminotransferase | Glyoxalate + L-Serine <=> Glycine + Hydroxypyruvate | cytosol | 2.6.1.45 | BCPNCO_00095 or BCPNCO_01240 | -
5,10-Methylenetetrahydrofolate:glycine hydroxymethyltransferase | H2O + Glycine + 5-10-Methylenetetrahydrofolate <=> L-Serine + Tetrahydrofolate | cytosol | 2.1.2.1 | BCPNCO_11595 | -
5,10-methylenetetrahydromethanopterin:glycine hydroxymethyltransferase | L-Serine + H4MPT => H2O + Glycine + 5,10-Methylenetetrahydromethanopterin | cytosol | 2.1.2.1 | BCPNCO_11595 | - Closed in the default model.
D-Glycerate:NADP+ 2-oxidoreductase | NADP + Glycerate <=> H+ + NADPH + Hydroxypyruvate | cytosol | 1.1.1.81 | BCPNCO_15055 | -
2,3-bisphospho-D-glycerate 2-phosphohydrolase | H2O + DPG => Phosphate + 2 H+ + 3-Phosphoglycerate | cytosol | 5.4.2.11, 3.1.3.13 | BCPNCO_14045 | -
2-Phospho-D-glycerate 2,3-phosphomutase | 2-Phospho-D-glycerate <=> 3-Phosphoglycerate | cytosol | 5.4.2.12 | BCPNCO_03810 or BCPNCO_14045 | -
3-Phospho-D-erythronate hydro-lyase | 3-Phospho-D-erythronate <=> H2O + Phosphoenol-4-deoxy-3-tetrulosonate | cytosol | 4.2.1.11 | BCPNCO_03815 | -
ATP:(R)-glycerate 2-phosphotransferase | ATP + Glycerate => H+ + ADP + 2-Phospho-D-glycerate | cytosol | 2.7.1.31 | BCPNCO_14495 | -
2-phospho-D-glycerate hydro-lyase (phosphoenolpyruvate-forming) | 2-Phospho-D-glycerate <=> H2O + Phosphoenolpyruvate | cytosol | 4.2.1.11 | BCPNCO_03815 | -

Genes: BCPNCO_00095, BCPNCO_01240, BCPNCO_03815, BCPNCO_11595, BCPNCO_00500, BCPNCO_08010, BCPNCO_13810, BCPNCO_15055, BCPNCO_14045, BCPNCO_03810, BCPNCO_14495

Subsystem: formaldehyde assimilation I (serine pathway)